One subsystem of blankName (saracardoso/Metabolic_Models), a genome-scale metabolic model of Homo sapiens: 25 reactions and 19 genes.

1. MAR00010, EC 3.1.1.23
   1-acylglycerol-VLDL pool + H2O -> glycerol + fatty acid-VLDL pool  (cytosol)
   Genes: MGLL or ABHD12 or ABHD6 Closed in the default model.

2. MAR00011
   0.5 fatty acid-chylomicron pool + 0.5 fatty acid-VLDL pool -> fatty acid-uptake pool  (extracellular) Closed in the default model.

3. MAR00012
   fatty acid-uptake pool -> 0.0001 (10Z)-heptadecenoic acid + 0.0001 (11Z,14Z)-eicosadienoic acid + 0.0001 (11Z,14Z,17Z)-eicosatrienoic acid + 0.0001 (13Z)-eicosenoic acid + 0.0001 (13Z)-octadecenoic acid + 0.0001 (13Z,16Z)-docosadienoic acid + 0.0001 (4Z,7Z,10Z,13Z,16Z)-DPA + 0.0001 (6Z,9Z)-octadecadienoic acid + 0.0001 (6Z,9Z,12Z,15Z,18Z)-TPA + 0.0001 (6Z,9Z,12Z,15Z,18Z,21Z)-THA + 0.0001 (7Z)-octadecenoic acid + 0.0001 (7Z)-tetradecenoic acid + 0.0001 (9E)-tetradecenoic acid + 0.0001 (9Z,12Z,15Z,18Z)-TTA + 0.0001 (9Z,12Z,15Z,18Z,21Z)-TPA + 0.0001 10,13,16,19-docosatetraenoic acid + 0.0001 10,13,16-docosatriynoic acid + 0.0001 12,15,18,21-tetracosatetraenoic acid + 0.0001 13,16,19-docosatrienoic acid + 0.0001 7-palmitoleic acid + 0.0001 8,11-eicosadienoic acid + 0.0001 9-eicosenoic acid + 0.0001 9-heptadecylenic acid + 0.0001 adrenic acid + 0.0082 arachidonate + 0.0001 behenic acid + 0.0001 cerotic acid + 0.0001 cis-cetoleic acid + 0.0001 cis-erucic acid + 0.0001 cis-gondoic acid + 0.0001 cis-vaccenic acid + 0.0041 DHA + 0.002 dihomo-gamma-linolenate + 0.0001 DPA + 0.0001 eicosanoate + 0.0001 elaidate + 0.001 EPA + 0.0001 gamma-linolenate + 0.0001 henicosanoic acid + 0.0001 lauric acid + 0.0001 lignocerate + 0.1535 linoleate + 0.0092 linolenate + 0.0001 margaric acid + 0.0001 mead acid + 0.0338 myristic acid + 0.0001 nervonic acid + 0.0001 nonadecylic acid + 0.3837 oleate + 0.0001 omega-3-arachidonic acid + 0.3015 palmitate + 0.0522 palmitolate + 0.0001 pentadecylic acid + 0.0001 physeteric acid + 0.046 stearate + 0.0001 stearidonic acid + 0.0001 tricosanoic acid + 0.0001 tridecylic acid + 0.0001 ximenic acid  (extracellular) Closed in the default model.

4. MAR00013, EC 3.1.1.34
   HDL -> 20 cholesterol + 160 cholesterol-ester pool + HDL remnant  (extracellular)
   Genes: LPL Closed in the default model.

5. MAR00014, EC 3.1.1.34
   LDL -> 680 cholesterol + 1515 cholesterol-ester pool + LDL remnant  (extracellular)
   Genes: LPL

6. MAR00477
   2 bile-PC pool + PC-LD pool + PE-LD pool -> phospholipids extracellular pool  (extracellular) Closed in the default model.

7. MAR01185
   4(R)-hydroxy-dodec-(6Z)-enoate + CoA -> (2E)-dodecenoyl-CoA + H+ + O2  (mitochondria)

8. MAR01227
   4(S)-hydroxy-dodec-(6Z)-enoate + CoA -> (2E)-dodecenoyl-CoA + H+ + O2  (mitochondria)

9. MAR05233
   HDL remnant -> 2 apoA1 + 30 H+ + 90 PC-LD pool + 25 PE-LD pool + 30 PS-LD pool + 75 SM pool  (lysosome) Closed in the default model.

10. MAR05234
   2 apoA1 + 20 cholesterol + 160 cholesterol-ester pool + 30 H+ + 90 PC-LD pool + 25 PE-LD pool + 30 PS-LD pool + 75 SM pool -> HDL  (endoplasmic reticulum) Closed in the default model.

11. MAR05238
   LDL remnant -> 25 2-lysolecithin pool + apoB100 + 110 CDP-diacylglycerol-LD-PI pool + 220 H+ + 425 PC-LD pool + 30 PE-LD pool + 160 SM pool  (lysosome)

12. MAR05239
   25 2-lysolecithin pool + apoB100 + 110 CDP-diacylglycerol-LD-PI pool + 680 cholesterol + 1515 cholesterol-ester pool + 220 H+ + 425 PC-LD pool + 30 PE-LD pool + 160 SM pool -> LDL  (endoplasmic reticulum) Closed in the default model.

13. MAR05243
   VLDL remnant -> 165 2-lysolecithin pool + apoB100 + 7 apoE + 500 cholesterol + 1645 cholesterol-ester pool + H+ + 2165 PC-LD pool + 185 PE-LD pool + PI pool + 755 SM pool  (lysosome)

14. cholesterol-ester pool formation and breakdown
   cholesterol-ester pool -> 0.0004 cholesterol-ester-10,13,16,19-docosa + 0.0004 cholesterol-ester-10,13,16-docosa + 0.0004 cholesterol-ester-10-hepta + 0.0004 cholesterol-ester-11,14,17-eico + 0.0004 cholesterol-ester-11,14-eicosa + 0.0004 cholesterol-ester-11-docose + 0.0004 cholesterol-ester-11-eico + 0.0004 cholesterol-ester-12,15,18,21-tetracosa + 0.0004 cholesterol-ester-13,16,19-doco + 0.0004 cholesterol-ester-13,16-docosa + 0.0004 cholesterol-ester-13-docose + 0.0004 cholesterol-ester-13-eicose + 0.0004 cholesterol-ester-13-octade + 0.0004 cholesterol-ester-15-tetra + 0.0278 cholesterol-ester-4,7,10,13,16,19-doco + 0.0038 cholesterol-ester-4,7,10,13,16-docosa + 0.0116 cholesterol-ester-5,8,11,14,17-eico + 0.0004 cholesterol-ester-5,8,11-eico + 0.0004 cholesterol-ester-5-tetra + 0.0004 cholesterol-ester-6,9,12,15,18,21-tetra + 0.0004 cholesterol-ester-6,9,12,15,18-tetraco + 0.0025 cholesterol-ester-6,9,12,15-octa + 0.0004 cholesterol-ester-6,9-octa + 0.0059 cholesterol-ester-7,10,13,16,19-docosa + 0.0014 cholesterol-ester-7,10,13,16-docosa + 0.0004 cholesterol-ester-7-hexa + 0.0004 cholesterol-ester-7-octade + 0.0004 cholesterol-ester-7-tetrade + 0.0115 cholesterol-ester-8,11,14,17-eico + 0.0004 cholesterol-ester-8,11-eico + 0.0004 cholesterol-ester-9,12,15,18,21-tetra + 0.0004 cholesterol-ester-9,12,15,18-tetraco + 0.0004 cholesterol-ester-9-eicose + 0.0004 cholesterol-ester-9-heptade + 0.0004 cholesterol-ester-9-octa + 0.0004 cholesterol-ester-9-tetrade + 0.1083 cholesterol-ester-arach + 0.025 cholesterol-ester-cis-vac + 0.0215 cholesterol-ester-dihomo-gamma + 0.0004 cholesterol-ester-docosa + 0.0004 cholesterol-ester-eico + 0.0029 cholesterol-ester-gamma-lin + 0.0004 cholesterol-ester-heneico + 0.0004 cholesterol-ester-hepta + 0.0004 cholesterol-ester-hexacosa + 0.0004 cholesterol-ester-hexecose + 0.0004 cholesterol-ester-laur + 0.1915 cholesterol-ester-lin + 0.0084 cholesterol-ester-linolen + 0.0133 cholesterol-ester-myrist + 0.0004 cholesterol-ester-nanode + 0.1545 cholesterol-ester-ol + 0.222 cholesterol-ester-palm + 0.0219 cholesterol-ester-palmn + 0.0004 cholesterol-ester-penta + 0.1498 cholesterol-ester-stea + 0.0004 cholesterol-ester-tetraco + 0.0004 cholesterol-ester-trico + 0.0004 cholesterol-ester-tridec  (lysosome) Closed in the default model.

15. MAR05244
   165 2-lysolecithin pool + apoB100 + 7 apoE + 500 cholesterol + 1645 cholesterol-ester pool + H+ + 2165 PC-LD pool + 185 PE-LD pool + PI pool + 755 SM pool + 10385 TAG-VLDL pool -> VLDL  (endoplasmic reticulum) Closed in the default model.

16. MAR05247
   chylomicron remnant -> 2-lysolecithin pool + apoB48 + apoE + 2 cholesterol + 3 cholesterol-ester pool + 2 H+ + PC-LD pool + PE-LD pool + PI pool + PS-LD pool + SM pool + 90 TAG-chylomicron pool  (lysosome)

17. MAR09022
   TAG-extraction -> 0.5 TAG-chylomicron pool + 0.5 TAG-VLDL pool  (extracellular)

18. 1-acylglycerol-3-phosphate pool formation and breakdown
   1-acylglycerol-3P pool -> 0.0004 1-acylglycerol-3P-10,13,16,19-doco + 0.0004 1-acylglycerol-3P-10,13,16-docosa + 0.0004 1-acylglycerol-3P-10-heptade + 0.0004 1-acylglycerol-3P-11,14,17-eico + 0.0004 1-acylglycerol-3P-11,14-eicosa + 0.0004 1-acylglycerol-3P-11-docose + 0.0004 1-acylglycerol-3P-11-eico + 0.0004 1-acylglycerol-3P-12,15,18,21-tetra + 0.0004 1-acylglycerol-3P-13,16,19-doco + 0.0004 1-acylglycerol-3P-13,16-docosa + 0.0004 1-acylglycerol-3P-13-docose + 0.0004 1-acylglycerol-3P-13-eicose + 0.0004 1-acylglycerol-3P-13-octade + 0.0004 1-acylglycerol-3P-15-tetra + 0.0278 1-acylglycerol-3P-4,7,10,13,16,19-doco + 0.0038 1-acylglycerol-3P-4,7,10,13,16-docosa + 0.0116 1-acylglycerol-3P-5,8,11,14,17-eico + 0.0004 1-acylglycerol-3P-5,8,11-eico + 0.0004 1-acylglycerol-3P-5-tetrade + 0.0004 1-acylglycerol-3P-6,9,12,15,18,21-tetra + 0.0004 1-acylglycerol-3P-6,9,12,15,18-tetraco + 0.0025 1-acylglycerol-3P-6,9,12,15-octa + 0.0004 1-acylglycerol-3P-6,9-octa + 0.0059 1-acylglycerol-3P-7,10,13,16,19-docosa + 0.0014 1-acylglycerol-3P-7,10,13,16-docosa + 0.0004 1-acylglycerol-3P-7-hexade + 0.0004 1-acylglycerol-3P-7-octade + 0.0004 1-acylglycerol-3P-7-tetrade + 0.0115 1-acylglycerol-3P-8,11,14,17-eico + 0.0004 1-acylglycerol-3P-8,11-eico + 0.0004 1-acylglycerol-3P-9,12,15,18,21-tetra + 0.0004 1-acylglycerol-3P-9,12,15,18-tetraco + 0.0004 1-acylglycerol-3P-9-eicose + 0.0004 1-acylglycerol-3P-9-heptade + 0.0004 1-acylglycerol-3P-9-octade + 0.0004 1-acylglycerol-3P-9-tetrade + 0.1083 1-acylglycerol-3P-arach + 0.025 1-acylglycerol-3P-cis-vac + 0.0215 1-acylglycerol-3P-dihomo-gamma + 0.0004 1-acylglycerol-3P-docosa + 0.0004 1-acylglycerol-3P-eico + 0.0029 1-acylglycerol-3P-gamma-lin + 0.0004 1-acylglycerol-3P-heneico + 0.0004 1-acylglycerol-3P-heptade + 0.0004 1-acylglycerol-3P-hexacosa + 0.0004 1-acylglycerol-3P-hexecose + 0.0004 1-acylglycerol-3P-laur + 0.1915 1-acylglycerol-3P-lin + 0.0084 1-acylglycerol-3P-linolen + 0.0133 1-acylglycerol-3P-myrist + 0.0004 1-acylglycerol-3P-nanode + 0.1545 1-acylglycerol-3P-ol + 0.222 1-acylglycerol-3P-palm + 0.0219 1-acylglycerol-3P-palmn + 0.0004 1-acylglycerol-3P-pentade + 0.1498 1-acylglycerol-3P-stea + 0.0004 1-acylglycerol-3P-tetraco + 0.0004 1-acylglycerol-3P-trico + 0.0004 1-acylglycerol-3P-tridec  (cytosol) Closed in the default model.

19. MAR00561
   0.0001 1-acylglycerol-3P-10,13,16,19-doco + 0.0001 1-acylglycerol-3P-10,13,16-docosa + 0.0001 1-acylglycerol-3P-10-heptade + 0.0001 1-acylglycerol-3P-11,14,17-eico + 0.0001 1-acylglycerol-3P-11,14-eicosa + 0.0001 1-acylglycerol-3P-11-docose + 0.0001 1-acylglycerol-3P-11-eico + 0.0001 1-acylglycerol-3P-12,15,18,21-tetra + 0.0001 1-acylglycerol-3P-13,16,19-doco + 0.0001 1-acylglycerol-3P-13,16-docosa + 0.0001 1-acylglycerol-3P-13-docose + 0.0001 1-acylglycerol-3P-13-eicose + 0.0001 1-acylglycerol-3P-13-octade + 0.0001 1-acylglycerol-3P-15-tetra + 0.0081 1-acylglycerol-3P-4,7,10,13,16,19-doco + 0.0016 1-acylglycerol-3P-4,7,10,13,16-docosa + 0.0003 1-acylglycerol-3P-5,8,11,14,17-eico + 0.0001 1-acylglycerol-3P-5,8,11-eico + 0.0001 1-acylglycerol-3P-5-tetrade + 0.0001 1-acylglycerol-3P-6,9,12,15,18,21-tetra + 0.0001 1-acylglycerol-3P-6,9,12,15,18-tetraco + 0.0025 1-acylglycerol-3P-6,9,12,15-octa + 0.0001 1-acylglycerol-3P-6,9-octa + 0.0018 1-acylglycerol-3P-7,10,13,16,19-docosa + 0.0032 1-acylglycerol-3P-7,10,13,16-docosa + 0.0229 1-acylglycerol-3P-7-hexade + 0.0001 1-acylglycerol-3P-7-octade + 0.0001 1-acylglycerol-3P-7-tetrade + 0.0001 1-acylglycerol-3P-8,11,14,17-eico + 0.0001 1-acylglycerol-3P-8,11-eico + 0.0001 1-acylglycerol-3P-9,12,15,18,21-tetra + 0.0001 1-acylglycerol-3P-9,12,15,18-tetraco + 0.0001 1-acylglycerol-3P-9-eicose + 0.0001 1-acylglycerol-3P-9-heptade + 0.0001 1-acylglycerol-3P-9-octade + 0.0001 1-acylglycerol-3P-9-tetrade + 0.0521 1-acylglycerol-3P-arach + 0.0217 1-acylglycerol-3P-cis-vac + 0.0023 1-acylglycerol-3P-dihomo-gamma + 0.0001 1-acylglycerol-3P-docosa + 0.0001 1-acylglycerol-3P-eico + 0.003 1-acylglycerol-3P-gamma-lin + 0.0001 1-acylglycerol-3P-heneico + 0.0001 1-acylglycerol-3P-heptade + 0.0001 1-acylglycerol-3P-hexacosa + 0.0001 1-acylglycerol-3P-hexecose + 0.0001 1-acylglycerol-3P-laur + 0.281 1-acylglycerol-3P-lin + 0.0119 1-acylglycerol-3P-linolen + 0.0024 1-acylglycerol-3P-myrist + 0.0001 1-acylglycerol-3P-nanode + 0.4226 1-acylglycerol-3P-ol + 0.12 1-acylglycerol-3P-palm + 0.0001 1-acylglycerol-3P-palmn + 0.0001 1-acylglycerol-3P-pentade + 0.0384 1-acylglycerol-3P-stea + 0.0001 1-acylglycerol-3P-tetraco + 0.0001 1-acylglycerol-3P-trico + 0.0001 1-acylglycerol-3P-tridec -> 1-acylglycerol-3P-bile-PC pool  (cytosol)
   Evidence: PMID 3111757 Closed in the default model.

20. acyl-CoA pool formation and breakdown
   acyl-CoA pool -> 0.0004 (10Z)-heptadecenoyl-CoA + 0.0004 (11Z)-docosenoyl-CoA + 0.0004 (11Z)-eicosenoyl-CoA + 0.0004 (11Z,14Z)-eicosadienoyl-CoA + 0.0004 (11Z,14Z,17Z)-eicosatrienoyl-CoA + 0.0004 (13Z)-docosenoyl-CoA + 0.0004 (13Z)-eicosenoyl-CoA + 0.0004 (13Z)-octadecenoyl-CoA + 0.0004 (13Z,16Z)-docosadienoyl-CoA + 0.0004 (15Z)-tetracosenoyl-CoA + 0.0038 (4Z,7Z,10Z,13Z,16Z)-docosapentaenoyl-CoA + 0.0278 (4Z,7Z,10Z,13Z,16Z,19Z)-docosahexaenoyl-CoA + 0.0004 (5Z,8Z,11Z)-eicosatrienoyl-CoA + 0.0116 (5Z,8Z,11Z,14Z,17Z)-eicosapentaenoyl-CoA + 0.0004 (6Z,9Z)-octadecadienoyl-CoA + 0.0025 (6Z,9Z,12Z,15Z)-octadecatetraenoyl-CoA + 0.0004 (6Z,9Z,12Z,15Z,18Z)-tetracosapentaenoyl-CoA + 0.0004 (6Z,9Z,12Z,15Z,18Z,21Z)-tetracosahexaenoyl-CoA + 0.0004 (7Z)-octadecenoyl-CoA + 0.0004 (7Z)-tetradecenoyl-CoA + 0.0014 (7Z,10Z,13Z,16Z)-docosatetraenoyl-CoA + 0.0059 (7Z,10Z,13Z,16Z,19Z)-docosapentaenoyl-CoA + 0.0004 (8Z,11Z)-eicosadienoyl-CoA + 0.0115 (8Z,11Z,14Z,17Z)-eicosatetraenoyl-CoA + 0.0004 (9E)-octadecenoyl-CoA + 0.0004 (9E)-tetradecenoyl-CoA + 0.0004 (9Z,12Z,15Z,18Z)-tetracosatetraenoyl-CoA + 0.0004 (9Z,12Z,15Z,18Z,21Z)-tetracosapentaenoyl-CoA + 0.0004 10,13,16,19-docosatetraenoyl-CoA + 0.0004 10,13,16-docosatrienoyl-CoA + 0.0004 12,15,18,21-tetracosatetraenoyl-CoA + 0.0004 13,16,19-docosatrienoyl-CoA + 0.0004 5-tetradecenoyl-CoA + 0.0004 7-hexadecenoyl-CoA + 0.0004 9-eicosenoyl-CoA + 0.0004 9-heptadecenoyl-CoA + 0.1083 arachidonyl-CoA + 0.025 cis-vaccenoyl-CoA + 0.0215 dihomo-gamma-linolenoyl-CoA + 0.0004 docosanoyl-CoA + 0.0004 eicosanoyl-CoA + 0.0029 gamma-linolenoyl-CoA + 0.0004 heneicosanoyl-CoA + 0.0004 heptadecanoyl-CoA + 0.0004 hexacosanoyl-CoA + 0.0004 hexacosenoyl-CoA + 0.0004 lauroyl-CoA + 0.0084 linolenoyl-CoA + 0.1915 linoleoyl-CoA + 0.0133 myristoyl-CoA + 0.0004 nonadecanoyl-CoA + 0.1545 oleoyl-CoA + 0.0219 palmitoleoyl-CoA + 0.222 palmitoyl-CoA + 0.0004 pentadecanoyl-CoA + 0.1498 stearoyl-CoA + 0.0004 tetracosanoyl-CoA + 0.0004 tricosanoyl-CoA + 0.0004 tridecanoyl-CoA  (cytosol) Closed in the default model.

21. MAR00553
   0.0001 (10Z)-heptadecenoyl-CoA + 0.0001 (11Z)-docosenoyl-CoA + 0.0001 (11Z)-eicosenoyl-CoA + 0.0001 (11Z,14Z)-eicosadienoyl-CoA + 0.0001 (11Z,14Z,17Z)-eicosatrienoyl-CoA + 0.0001 (13Z)-docosenoyl-CoA + 0.0001 (13Z)-eicosenoyl-CoA + 0.0001 (13Z)-octadecenoyl-CoA + 0.0001 (13Z,16Z)-docosadienoyl-CoA + 0.0001 (15Z)-tetracosenoyl-CoA + 0.0016 (4Z,7Z,10Z,13Z,16Z)-docosapentaenoyl-CoA + 0.0081 (4Z,7Z,10Z,13Z,16Z,19Z)-docosahexaenoyl-CoA + 0.0001 (5Z,8Z,11Z)-eicosatrienoyl-CoA + 0.0003 (5Z,8Z,11Z,14Z,17Z)-eicosapentaenoyl-CoA + 0.0001 (6Z,9Z)-octadecadienoyl-CoA + 0.0025 (6Z,9Z,12Z,15Z)-octadecatetraenoyl-CoA + 0.0001 (6Z,9Z,12Z,15Z,18Z)-tetracosapentaenoyl-CoA + 0.0001 (6Z,9Z,12Z,15Z,18Z,21Z)-tetracosahexaenoyl-CoA + 0.0001 (7Z)-octadecenoyl-CoA + 0.0001 (7Z)-tetradecenoyl-CoA + 0.0032 (7Z,10Z,13Z,16Z)-docosatetraenoyl-CoA + 0.0018 (7Z,10Z,13Z,16Z,19Z)-docosapentaenoyl-CoA + 0.0001 (8Z,11Z)-eicosadienoyl-CoA + 0.0001 (8Z,11Z,14Z,17Z)-eicosatetraenoyl-CoA + 0.0001 (9E)-octadecenoyl-CoA + 0.0001 (9E)-tetradecenoyl-CoA + 0.0001 (9Z,12Z,15Z,18Z)-tetracosatetraenoyl-CoA + 0.0001 (9Z,12Z,15Z,18Z,21Z)-tetracosapentaenoyl-CoA + 0.0001 10,13,16,19-docosatetraenoyl-CoA + 0.0001 10,13,16-docosatrienoyl-CoA + 0.0001 12,15,18,21-tetracosatetraenoyl-CoA + 0.0001 13,16,19-docosatrienoyl-CoA + 0.0001 5-tetradecenoyl-CoA + 0.0229 7-hexadecenoyl-CoA + 0.0001 9-eicosenoyl-CoA + 0.0001 9-heptadecenoyl-CoA + 0.0521 arachidonyl-CoA + 0.0217 cis-vaccenoyl-CoA + 0.0023 dihomo-gamma-linolenoyl-CoA + 0.0001 docosanoyl-CoA + 0.0001 eicosanoyl-CoA + 0.003 gamma-linolenoyl-CoA + 0.0001 heneicosanoyl-CoA + 0.0001 heptadecanoyl-CoA + 0.0001 hexacosanoyl-CoA + 0.0001 hexacosenoyl-CoA + 0.0001 lauroyl-CoA + 0.0119 linolenoyl-CoA + 0.281 linoleoyl-CoA + 0.0024 myristoyl-CoA + 0.0001 nonadecanoyl-CoA + 0.4226 oleoyl-CoA + 0.0001 palmitoleoyl-CoA + 0.12 palmitoyl-CoA + 0.0001 pentadecanoyl-CoA + 0.0384 stearoyl-CoA + 0.0001 tetracosanoyl-CoA + 0.0001 tricosanoyl-CoA + 0.0001 tridecanoyl-CoA -> acyl-CoA-bile-PC pool  (cytosol)
   Evidence: PMID 3111757 Closed in the default model.

22. cholesterol-ester pool formation and breakdown
   cholesterol-ester pool <-> 0.0004 cholesterol-ester-10,13,16,19-docosa + 0.0004 cholesterol-ester-10,13,16-docosa + 0.0004 cholesterol-ester-10-hepta + 0.0004 cholesterol-ester-11,14,17-eico + 0.0004 cholesterol-ester-11,14-eicosa + 0.0004 cholesterol-ester-11-docose + 0.0004 cholesterol-ester-11-eico + 0.0004 cholesterol-ester-12,15,18,21-tetracosa + 0.0004 cholesterol-ester-13,16,19-doco + 0.0004 cholesterol-ester-13,16-docosa + 0.0004 cholesterol-ester-13-docose + 0.0004 cholesterol-ester-13-eicose + 0.0004 cholesterol-ester-13-octade + 0.0004 cholesterol-ester-15-tetra + 0.0278 cholesterol-ester-4,7,10,13,16,19-doco + 0.0038 cholesterol-ester-4,7,10,13,16-docosa + 0.0116 cholesterol-ester-5,8,11,14,17-eico + 0.0004 cholesterol-ester-5,8,11-eico + 0.0004 cholesterol-ester-5-tetra + 0.0004 cholesterol-ester-6,9,12,15,18,21-tetra + 0.0004 cholesterol-ester-6,9,12,15,18-tetraco + 0.0025 cholesterol-ester-6,9,12,15-octa + 0.0004 cholesterol-ester-6,9-octa + 0.0059 cholesterol-ester-7,10,13,16,19-docosa + 0.0014 cholesterol-ester-7,10,13,16-docosa + 0.0004 cholesterol-ester-7-hexa + 0.0004 cholesterol-ester-7-octade + 0.0004 cholesterol-ester-7-tetrade + 0.0115 cholesterol-ester-8,11,14,17-eico + 0.0004 cholesterol-ester-8,11-eico + 0.0004 cholesterol-ester-9,12,15,18,21-tetra + 0.0004 cholesterol-ester-9,12,15,18-tetraco + 0.0004 cholesterol-ester-9-eicose + 0.0004 cholesterol-ester-9-heptade + 0.0004 cholesterol-ester-9-octa + 0.0004 cholesterol-ester-9-tetrade + 0.1083 cholesterol-ester-arach + 0.025 cholesterol-ester-cis-vac + 0.0215 cholesterol-ester-dihomo-gamma + 0.0004 cholesterol-ester-docosa + 0.0004 cholesterol-ester-eico + 0.0029 cholesterol-ester-gamma-lin + 0.0004 cholesterol-ester-heneico + 0.0004 cholesterol-ester-hepta + 0.0004 cholesterol-ester-hexacosa + 0.0004 cholesterol-ester-hexecose + 0.0004 cholesterol-ester-laur + 0.1915 cholesterol-ester-lin + 0.0084 cholesterol-ester-linolen + 0.0133 cholesterol-ester-myrist + 0.0004 cholesterol-ester-nanode + 0.1545 cholesterol-ester-ol + 0.222 cholesterol-ester-palm + 0.0219 cholesterol-ester-palmn + 0.0004 cholesterol-ester-penta + 0.1498 cholesterol-ester-stea + 0.0004 cholesterol-ester-tetraco + 0.0004 cholesterol-ester-trico + 0.0004 cholesterol-ester-tridec  (endoplasmic reticulum)

23. MAR00031
   0.19 1,2-diacylglycerol-LD-TAG pool + 0.0014 1-acyl-PE pool + 0.0024 1-radyl-2-acyl-sn-glycero-3-phosphocholine + 0.0006 2-lysolecithin pool + 0.005 cholesterol + 0.34 cholesterol-ester pool + 0.0008 O-1-alk-1-enyl-2-acyl-sn-glycero-3-phosphoethanolamine + 0.0092 PC-LD pool + 0.0034 PE-LD pool + 0.0016 PI pool + 0.0002 PS-LD pool + 0.0004 SM pool + 0.44 TAG-LD pool + 0.005 fatty acid pool -> lipid droplet  (cytosol)
   Genes: PLIN3 or FITM1 or PLIN2 or PLIN1 or PLIN4 or BSCL2 or CIDEA or FITM2 Closed in the default model.

24. MAR00032
   lipid droplet -> 0.19 1,2-diacylglycerol-LD-TAG pool + 0.0014 1-acyl-PE pool + 0.0024 1-radyl-2-acyl-sn-glycero-3-phosphocholine + 0.0006 2-lysolecithin pool + 0.005 cholesterol + 0.34 cholesterol-ester pool + 0.0008 O-1-alk-1-enyl-2-acyl-sn-glycero-3-phosphoethanolamine + 0.0092 PC-LD pool + 0.0034 PE-LD pool + 0.0016 PI pool + 0.0002 PS-LD pool + 0.0004 SM pool + 0.44 TAG-LD pool + 0.005 fatty acid pool  (cytosol)
   Genes: PRKACA or PRKACB or PRKACG or FABP4 or PPP1CA or PPP1CC or PPP1CB Closed in the default model.

25. Fatty acid pool formation and breakdown
   fatty acid pool -> 0.0004 (10Z)-heptadecenoic acid + 0.0004 (11Z,14Z)-eicosadienoic acid + 0.0004 (11Z,14Z,17Z)-eicosatrienoic acid + 0.0004 (13Z)-eicosenoic acid + 0.0004 (13Z)-octadecenoic acid + 0.0004 (13Z,16Z)-docosadienoic acid + 0.0038 (4Z,7Z,10Z,13Z,16Z)-DPA + 0.0004 (6Z,9Z)-octadecadienoic acid + 0.0004 (6Z,9Z,12Z,15Z,18Z)-TPA + 0.0004 (6Z,9Z,12Z,15Z,18Z,21Z)-THA + 0.0004 (7Z)-octadecenoic acid + 0.0004 (7Z)-tetradecenoic acid + 0.0004 (9E)-tetradecenoic acid + 0.0004 (9Z,12Z,15Z,18Z)-TTA + 0.0004 (9Z,12Z,15Z,18Z,21Z)-TPA + 0.0004 10,13,16,19-docosatetraenoic acid + 0.0004 10,13,16-docosatriynoic acid + 0.0004 12,15,18,21-tetracosatetraenoic acid + 0.0004 13,16,19-docosatrienoic acid + 0.0004 7-palmitoleic acid + 0.0004 8,11-eicosadienoic acid + 0.0004 9-eicosenoic acid + 0.0004 9-heptadecylenic acid + 0.0014 adrenic acid + 0.1083 arachidonate + 0.0004 behenic acid + 0.0004 cerotic acid + 0.0004 cis-cetoleic acid + 0.0004 cis-erucic acid + 0.0004 cis-gondoic acid + 0.025 cis-vaccenic acid + 0.0278 DHA + 0.0215 dihomo-gamma-linolenate + 0.0059 DPA + 0.0004 eicosanoate + 0.0004 elaidate + 0.0116 EPA + 0.0029 gamma-linolenate + 0.0004 henicosanoic acid + 0.0004 lauric acid + 0.0004 lignocerate + 0.1915 linoleate + 0.0084 linolenate + 0.0004 margaric acid + 0.0004 mead acid + 0.0133 myristic acid + 0.0004 nervonic acid + 0.0004 nonadecylic acid + 0.1545 oleate + 0.0115 omega-3-arachidonic acid + 0.222 palmitate + 0.0219 palmitolate + 0.0004 pentadecylic acid + 0.0004 physeteric acid + 0.1498 stearate + 0.0025 stearidonic acid + 0.0004 tricosanoic acid + 0.0004 tridecylic acid + 0.0004 ximenic acid  (cytosol) Closed in the default model.

Genes: MGLL, ABHD12, ABHD6, LPL, PLIN3, FITM1, PLIN2, PLIN1, PLIN4, BSCL2, CIDEA, FITM2, PRKACA, PRKACB, PRKACG, FABP4, PPP1CA, PPP1CC, PPP1CB

Subsystem: Pool reactions